Sucrose Metabolism in Streptococcus pyogenes M1 GAS
Subsystem of Streptococcus pyogenes M1 GAS SEED model (ModelSEED/ProjectNotebooks), a genome-scale metabolic model of Streptococcus pyogenes M1 GAS. It holds 3 reactions and 3 genes.

reaction | equation | compartment | EC | gene rule | PMID
UTP:alpha-D-glucose-1-phosphate uridylyltransferase | UTP + Glucose-1-phosphate ⇌ PPi + UDP-glucose | cytosol | 2.7.7.9 | (peg.164) or (peg.1686) | -
ATP:D-glucose 6-phosphotransferase | ATP + beta-D-Glucose ⇌ ADP + beta-D-Glucose 6-phosphate | cytosol | 2.7.1.1 | peg.1179 | -
ATP:D-glucose 6-phosphotransferase | ATP + D-Glucose ⇌ ADP + D-glucose-6-phosphate | cytosol | 2.7.1.1 | peg.1179 | -

Genes: peg.164, peg.1686, peg.1179